Aminoacyl-tRNA biosynthesis - Burkholderia sp. JP2-270
KEGG pathway burk00970
Organism: Burkholderia sp. JP2-270 (Prokaryotes > Bacteria > Betaproteobacteria > Burkholderia)
The steps and any description are KEGG's general ones. This genome's genes are matched to them by orthology.
Class: Genetic Information Processing > Translation

## Reactions
L-Tyrosine => L-Tyrosyl-tRNA(Tyr). ATP + L-Tyrosine + tRNA(Tyr) <=> AMP + Diphosphate + L-Tyrosyl-tRNA(Tyr) (R02918, EC 6.1.1.1). Catalysed by tyrosyl-tRNA synthetase: DM992_00585.
L-Alanine => L-Alanyl-tRNA. ATP + L-Alanine + tRNA(Ala) <=> AMP + Diphosphate + L-Alanyl-tRNA (R03038, EC 6.1.1.7). Catalysed by alanyl-tRNA synthetase: DM992_14450.
L-Arginine => L-Arginyl-tRNA(Arg). ATP + L-Arginine + tRNA(Arg) <=> AMP + Diphosphate + L-Arginyl-tRNA(Arg) (R03646, EC 6.1.1.19). Catalysed by arginyl-tRNA synthetase: DM992_05235.
L-Asparaginyl-tRNA(Asn) => L-Aspartyl-tRNA(Asn). L-Asparaginyl-tRNA(Asn) + L-Glutamate + Orthophosphate + ADP <=> L-Aspartyl-tRNA(Asn) + L-Glutamine + ATP + H2O (R04212, EC 6.3.5.6). Catalysed by aspartyl-tRNA(Asn)/glutamyl-tRNA(Gln) amidotransferase subunit A: DM992_16510, DM992_31885, DM992_36030, DM992_36070, DM992_04260; aspartyl-tRNA(Asn)/glutamyl-tRNA(Gln) amidotransferase subunit B: gatB (DM992_04265); aspartyl-tRNA(Asn)/glutamyl-tRNA(Gln) amidotransferase subunit C: DM992_04255.
L-Cysteine => L-Cysteinyl-tRNA(Cys). ATP + L-Cysteine + tRNA(Cys) <=> AMP + Diphosphate + L-Cysteinyl-tRNA(Cys) (R03650, EC 6.1.1.16). Catalysed by cysteinyl-tRNA synthetase: DM992_09865, DM992_39185.
L-Glutamine => Glutaminyl-tRNA. ATP + L-Glutamine + tRNA(Gln) <=> AMP + Diphosphate + Glutaminyl-tRNA (R03652, EC 6.1.1.18). Catalysed by glutaminyl-tRNA synthetase: DM992_14475.
Glutaminyl-tRNA => L-Glutamyl-tRNA(Gln). Glutaminyl-tRNA + L-Glutamate + Orthophosphate + ADP <=> L-Glutamyl-tRNA(Gln) + L-Glutamine + ATP + H2O (R03905, EC 6.3.5.7). Catalysed by aspartyl-tRNA(Asn)/glutamyl-tRNA(Gln) amidotransferase subunit A: DM992_16510, DM992_31885, DM992_36030, DM992_36070, DM992_04260; aspartyl-tRNA(Asn)/glutamyl-tRNA(Gln) amidotransferase subunit B: gatB; aspartyl-tRNA(Asn)/glutamyl-tRNA(Gln) amidotransferase subunit C: DM992_04255.
Glycine => Glycyl-tRNA(Gly). ATP + Glycine + tRNA(Gly) <=> AMP + Diphosphate + Glycyl-tRNA(Gly) (R03654, EC 6.1.1.14). Catalysed by glycyl-tRNA synthetase alpha chain: glyQ (DM992_06475); glycyl-tRNA synthetase beta chain: DM992_06470.
L-Histidine => L-Histidyl-tRNA(His). ATP + L-Histidine + tRNA(His) <=> AMP + Diphosphate + L-Histidyl-tRNA(His) (R03655, EC 6.1.1.21). Catalysed by histidyl-tRNA synthetase: DM992_11580.
L-Isoleucine => L-Isoleucyl-tRNA(Ile). ATP + L-Isoleucine + tRNA(Ile) <=> AMP + Diphosphate + L-Isoleucyl-tRNA(Ile) (R03656, EC 6.1.1.5). Catalysed by isoleucyl-tRNA synthetase: DM992_07540.
L-Leucine => L-Leucyl-tRNA. ATP + L-Leucine + tRNA(Leu) <=> AMP + Diphosphate + L-Leucyl-tRNA (R03657, EC 6.1.1.4). Catalysed by leucyl-tRNA synthetase: DM992_00745.
L-Lysine => L-Lysyl-tRNA. ATP + L-Lysine + tRNA(Lys) <=> AMP + Diphosphate + L-Lysyl-tRNA (R03658, EC 6.1.1.6). Catalysed by lysyl-tRNA synthetase, class II: lysS (DM992_09650).
L-Methionine => L-Methionyl-tRNA. ATP + L-Methionine + tRNA(Met) <=> AMP + Diphosphate + L-Methionyl-tRNA (R03659, EC 6.1.1.10). Catalysed by methionyl-tRNA synthetase: DM992_07930, DM992_33265.
L-Methionyl-tRNA + 10-Formyltetrahydrofolate <=> Tetrahydrofolate + N-Formylmethionyl-tRNA (R03940, EC 2.1.2.9). Catalysed by methionyl-tRNA formyltransferase: DM992_11320, DM992_04165.
L-Phenylalanine => L-Phenylalanyl-tRNA(Phe). ATP + L-Phenylalanine + tRNA(Phe) <=> AMP + Diphosphate + L-Phenylalanyl-tRNA(Phe) (R03660, EC 6.1.1.20). Catalysed by phenylalanyl-tRNA synthetase alpha chain: DM992_14090; phenylalanyl-tRNA synthetase beta chain: DM992_14085.
L-Proline => L-Prolyl-tRNA(Pro). ATP + L-Proline + tRNA(Pro) <=> AMP + Diphosphate + L-Prolyl-tRNA(Pro) (R03661, EC 6.1.1.15). Catalysed by prolyl-tRNA synthetase: DM992_01070.
L-Serine => L-Seryl-tRNA(Ser). ATP + L-Serine + tRNA(Ser) <=> AMP + Diphosphate + L-Seryl-tRNA(Ser) (R03662, EC 6.1.1.11). Catalysed by seryl-tRNA synthetase: DM992_16770.
L-Threonine => L-Threonyl-tRNA(Thr). ATP + L-Threonine + tRNA(Thr) <=> AMP + Diphosphate + L-Threonyl-tRNA(Thr) (R03663, EC 6.1.1.3). Catalysed by threonyl-tRNA synthetase: DM992_14110.
L-Tryptophan => L-Tryptophanyl-tRNA(Trp). ATP + L-Tryptophan + tRNA(Trp) <=> AMP + Diphosphate + L-Tryptophanyl-tRNA(Trp) (R03664, EC 6.1.1.2). Catalysed by tryptophanyl-tRNA synthetase: DM992_09755, trpS (DM992_37585).
L-Valine => L-Valyl-tRNA(Val). ATP + L-Valine + tRNA(Val) <=> AMP + Diphosphate + L-Valyl-tRNA(Val) (R03665, EC 6.1.1.9). Catalysed by valyl-tRNA synthetase: DM992_14290.
L-Aspartate => L-Aspartyl-tRNA(Asp). tRNA(Asp) + L-Aspartate + ATP <=> L-Aspartyl-tRNA(Asp) + Diphosphate + AMP (R05577, EC 6.1.1.12). Catalysed by aspartyl-tRNA synthetase: DM992_06325, DM992_20660.
L-Glutamate => L-Glutamyl-tRNA(Glu). tRNA(Glu) + L-Glutamate + ATP <=> L-Glutamyl-tRNA(Glu) + Diphosphate + AMP (R05578, EC 6.1.1.17). Catalysed by glutamyl-tRNA synthetase: DM992_10050.
L-Serine => L-Seryl-tRNA(Sec). ATP + L-Serine + tRNA(Sec) <=> AMP + Diphosphate + L-Seryl-tRNA(Sec) (R08218, EC 6.1.1.11). Catalysed by seryl-tRNA synthetase: DM992_16770.
L-Seryl-tRNA(Sec) => L-Selenocysteinyl-tRNA(Sec). L-Seryl-tRNA(Sec) + Selenophosphoric acid <=> L-Selenocysteinyl-tRNA(Sec) + Orthophosphate (R08219, EC 2.9.1.1). Catalysed by L-seryl-tRNA(Ser) seleniumtransferase: DM992_30830.

## Other genes on the map
DM992_10055: tRNA-Ala [K14218]
DM992_02815: tRNA-Ala [K14218]
DM992_01320: tRNA-Ala [K14218]
DM992_02500: tRNA-Ala [K14218]
DM992_08990: tRNA-Ala [K14218]
DM992_24125: tRNA-Ala [K14218]
DM992_35290: tRNA-Ala [K14218]
DM992_03150: tRNA-Arg [K14219]
DM992_16635: tRNA-Arg [K14219]
DM992_16640: tRNA-Arg [K14219]
DM992_16645: tRNA-Arg [K14219]
DM992_08220: tRNA-Arg [K14219]
DM992_14890: tRNA-Arg [K14219]
DM992_16115: tRNA-Asn [K14220]
DM992_16120: tRNA-Asn [K14220]
DM992_10075: tRNA-Asp [K14221]
DM992_10065: tRNA-Asp [K14221]
DM992_10085: tRNA-Asp [K14221]
DM992_10920: tRNA-Asp [K14221]
DM992_15855: tRNA-Cys [K14222]
DM992_05875: tRNA-Gln [K14223]
DM992_10060: tRNA-Glu [K14224]
DM992_10070: tRNA-Glu [K14224]
DM992_10080: tRNA-Glu [K14224]
DM992_02475: tRNA-Gly [K14225]
DM992_17015: tRNA-Gly [K14225]
DM992_15860: tRNA-Gly [K14225]
DM992_15865: tRNA-Gly [K14225]
DM992_15870: tRNA-Gly [K14225]
DM992_13325: tRNA-His [K14226]
DM992_01325: tRNA-Ile [K14227]
DM992_02505: tRNA-Ile [K14227]
DM992_08985: tRNA-Ile [K14227]
DM992_24130: tRNA-Ile [K14227]
DM992_35285: tRNA-Ile [K14227]
DM992_10845: tRNA-Leu [K14228]
DM992_13450: tRNA-Leu [K14228]
DM992_13460: tRNA-Leu [K14228]
DM992_13470: tRNA-Leu [K14228]
DM992_08810: tRNA-Leu [K14228]
DM992_22630: tRNA-Leu [K14228]
DM992_07715: tRNA-Leu [K14228]
DM992_04120: tRNA-Lys [K14229]
DM992_17645: tRNA-Lys [K14229]
DM992_06705: tRNA-Met [K14230]
DM992_09510: tRNA-Met [K14230]
DM992_13385: tRNA-Met [K14230]
DM992_30235: tRNA-Met [K14230]
DM992_04200: tRNA-Phe [K14231]
DM992_14945: tRNA-Pro [K14232]
DM992_01125: tRNA-Pro [K14232]
DM992_14050: tRNA-Pro [K14232]
DM992_09890: tRNA-Ser [K14233]
DM992_09185: tRNA-Ser [K14233]
DM992_16765: tRNA-Ser [K14233]
DM992_16685: tRNA-Ser [K14233]
DM992_01890: tRNA-Thr [K14234]
DM992_16570: tRNA-Thr [K14234]
DM992_02470: tRNA-Thr [K14234]
DM992_02460: tRNA-Trp [K14235]
DM992_02480: tRNA-Tyr [K14236]
DM992_03855: tRNA-Val [K14237]
DM992_14120: tRNA-Val [K14237]
DM992_10915: tRNA-Val [K14237]
DM992_09395: tRNA-Val [K14237]
DM992_30840: tRNA-Sec [K14238]
